Cardiolipin Biosynthesis CL(i-13:0/a-13:0/i-18:0/i-16:0)[rac] (SMP0542590)

Organism: Bos taurus
Category: Metabolite Pathway / Metabolic

Description:
Cardiolipin (CL) is an important component of the inner mitochondrial membrane where it constitutes about 20% of the total lipid composition. It is essential for the optimal function of numerous enzymes that are involved in mitochondrial energy metabolism (Wikipedia). Cardiolipin biosynthesis occurs mainly in the mitochondria, but there also exists an alternative synthesis route for CDP-diacylglycerol that takes place in the endoplasmic reticulum. This second route may supplement this pathway. All membrane-localized enzymes are coloured dark green in the image. First, dihydroxyacetone phosphate (or glycerone phosphate) from glycolysis is used by the cytosolic enzyme glycerol-3-phosphate dehydrogenase [NAD(+)] to synthesize sn-glycerol 3-phosphate. Second, the mitochondrial outer membrane enzyme glycerol-3-phosphate acyltransferase esterifies an acyl-group to the sn-1 position of sn-glycerol 3-phosphate to form 1-acyl-sn-glycerol 3-phosphate (lysophosphatidic acid or LPA). Third, the enzyme 1-acyl-sn-glycerol-3-phosphate acyltransferase converts LPA into phosphatidic acid (PA or 1,2-diacyl-sn-glycerol 3-phosphate) by esterifying an acyl-group to the sn-2 position of the glycerol backbone. PA is then transferred to the inner mitochondrial membrane to continue cardiolipin synthesis. Fourth, magnesium-dependent phosphatidate cytidylyltransferase catalyzes the conversion of PA into CDP-diacylglycerol. Fifth, CDP-diacylglycerol--glycerol-3-phosphate 3-phosphatidyltransferase synthesizes phosphatidylglycerophosphate (PGP). Sixth, phosphatidylglycerophosphatase and protein-tyrosine phosphatase dephosphorylates PGP to form phosphatidylglycerol (PG). Last, cardiolipin synthase catalyzes the synthesis of cardiolipin by transferring a phosphatidyl group from a second CDP-diacylglycerol to PG. It requires a divalent metal cation cofactor.